Pentose phosphate pathway - Lactobacillus helveticus KLDS1.8701
KEGG pathway lhd00030
Organism: Lactobacillus helveticus KLDS1.8701 (Prokaryotes > Bacteria > Bacilli > Lactobacillus)
The steps and any description are KEGG's general ones. This genome's genes are matched to them by orthology.
Class: Metabolism > Carbohydrate metabolism

Pentose phosphate pathway, oxidative phase, glucose-6P => ribulose-5P (module M00006, complete in this genome)
1. beta-D-Glucose 6-phosphate => D-Glucono-1,5-lactone 6-phosphate. beta-D-Glucose 6-phosphate + NADP+ <=> D-Glucono-1,5-lactone 6-phosphate + NADPH + H+ (R02736, EC 1.1.1.363, 1.1.1.49). Catalysed by glucose-6-phosphate 1-dehydrogenase: HUO_03105. Alternatively: beta-D-Glucose 6-phosphate + NAD+ <=> D-Glucono-1,5-lactone 6-phosphate + NADH + H+ (R10907, EC 1.1.1.363). Catalysed by glucose-6-phosphate 1-dehydrogenase: HUO_03105.
2. D-Glucono-1,5-lactone 6-phosphate => 6-Phospho-D-gluconate. D-Glucono-1,5-lactone 6-phosphate + H2O <=> 6-Phospho-D-gluconate (R02035, EC 3.1.1.31). Catalysed by 6-phosphogluconolactonase: HUO_08755.
3. 6-Phospho-D-gluconate => D-Ribulose 5-phosphate. 6-Phospho-D-gluconate + NADP+ <=> D-Ribulose 5-phosphate + CO2 + NADPH + H+ (R01528, EC 1.1.1.44). Catalysed by 6-phosphogluconate dehydrogenase: HUO_00820. Alternatively: 6-Phospho-D-gluconate + NAD+ <=> D-Ribulose 5-phosphate + CO2 + NADH + H+ (R10221, EC 1.1.1.343). Catalysed by 6-phosphogluconate dehydrogenase: HUO_00820.

Pentose phosphate pathway (Pentose phosphate cycle) (module M00004, partly present)
1. beta-D-Glucose 6-phosphate => D-Glucono-1,5-lactone 6-phosphate. Reaction R02736 (HUO_03105), as in step 1 of module M00006. Alternatively: Reaction R10907 (HUO_03105), as in step 1 of module M00006.
2. D-Glucono-1,5-lactone 6-phosphate => 6-Phospho-D-gluconate. Reaction R02035 (HUO_08755), as in step 2 of module M00006.
3. 6-Phospho-D-gluconate => D-Ribulose 5-phosphate. Reaction R01528 (HUO_00820), as in step 3 of module M00006. Alternatively: Reaction R10221 (HUO_00820), as in step 3 of module M00006.
4. D-Ribulose 5-phosphate <=> D-Xylulose 5-phosphate (R01529, EC 5.1.3.1). Catalysed by ribulose-phosphate 3-epimerase: HUO_05095.
5. From the product of step 3: D-Ribulose 5-phosphate <=> D-Ribose 5-phosphate. D-Ribose 5-phosphate <=> D-Ribulose 5-phosphate (R01056, EC 5.3.1.6). Catalysed by ribose 5-phosphate isomerase A: HUO_09090.
6. D-Ribose 5-phosphate + D-Xylulose 5-phosphate <=> Sedoheptulose 7-phosphate + D-Glyceraldehyde 3-phosphate. Reaction R01641. No gene is listed for this step.
7. Sedoheptulose 7-phosphate + D-Glyceraldehyde 3-phosphate <=> D-Erythrose 4-phosphate + D-Fructose 6-phosphate. Reaction R08575. No gene is listed for this step.
8. D-Erythrose 4-phosphate + D-Xylulose 5-phosphate <=> D-Fructose 6-phosphate + D-Glyceraldehyde 3-phosphate. Reaction R01067. No gene is listed for this step.
9. D-Fructose 6-phosphate <=> alpha-D-Glucose 6-phosphate. alpha-D-Glucose 6-phosphate <=> D-Fructose 6-phosphate (R13199, EC 5.3.1.9). Catalysed by glucose-6-phosphate isomerase: pgi (HUO_08220).
10. alpha-D-Glucose 6-phosphate <=> beta-D-Glucose 6-phosphate (R02739, EC 5.3.1.9). Catalysed by glucose-6-phosphate isomerase: pgi.

Formaldehyde assimilation, ribulose monophosphate pathway (module M00345, partly present)
1. D-Ribulose 5-phosphate + Formaldehyde <=> D-arabino-Hex-3-ulose 6-phosphate. Reaction R05338. No gene is listed for this step.
2. D-arabino-Hex-3-ulose 6-phosphate <=> D-Fructose 6-phosphate. Reaction R05339. No gene is listed for this step.
3. D-Fructose 6-phosphate => D-Fructose 1,6-bisphosphate. ATP + D-Fructose 6-phosphate <=> ADP + D-Fructose 1,6-bisphosphate (R00756, EC 2.7.1.11). Catalysed by 6-phosphofructokinase 1: HUO_06950.
4. D-Fructose 1,6-bisphosphate <=> D-Glyceraldehyde 3-phosphate. D-Fructose 1,6-bisphosphate <=> Glycerone phosphate + D-Glyceraldehyde 3-phosphate (R01068, EC 4.1.2.13). Catalysed by fructose-bisphosphate aldolase, class II: HUO_03665.

Further reactions
  D-Ribose 5-phosphate <=> 5-Phospho-alpha-D-ribose 1-diphosphate. ATP + D-Ribose 5-phosphate <=> AMP + 5-Phospho-alpha-D-ribose 1-diphosphate (R01049, EC 2.7.6.1). Catalysed by ribose-phosphate pyrophosphokinase: HUO_01670, HUO_02120.
  D-Xylulose 5-phosphate => D-Glyceraldehyde 3-phosphate. D-Xylulose 5-phosphate + Orthophosphate <=> Acetyl phosphate + D-Glyceraldehyde 3-phosphate + H2O (R01621, EC 4.1.2.9). Catalysed by xylulose-5-phosphate/fructose-6-phosphate phosphoketolase: HUO_09005.
  alpha-D-Glucose 6-phosphate <=> beta-D-Fructose 6-phosphate (R02740, EC 5.3.1.9). Catalysed by glucose-6-phosphate isomerase: pgi.
  D-Gluconic acid => 6-Phospho-D-gluconate. ATP + D-Gluconic acid <=> ADP + 6-Phospho-D-gluconate (R01737, EC 2.7.1.12). Catalysed by gluconokinase: HUO_02775.
  D-Ribose <=> D-Ribose 5-phosphate. ATP + D-Ribose <=> ADP + D-Ribose 5-phosphate (R01051, EC 2.7.1.15). Catalysed by ribokinase: HUO_09095.
  alpha-D-Ribose 1-phosphate <=> D-Ribose 5-phosphate (R01057, EC 5.4.2.2). Catalysed by phosphoglucomutase: HUO_08625.
  Deoxyribose <=> 2-Deoxy-D-ribose 5-phosphate. 2-Deoxy-D-ribose 5-phosphate + ADP <=> Deoxyribose + ATP (R02750, EC 2.7.1.15). Catalysed by ribokinase: HUO_09095.

Modules complete in this genome
  PRPP biosynthesis, ribose-5P => PRPP (M00005)
  Pentose phosphate pathway, oxidative phase, glucose-6P => ribulose-5P (M00006)
